Lactobacillus salivarius NIAS840 (Tjmoutinho/Lactobacillus): Peptidoglycan biosynthesis
Organism: Ligilactobacillus salivarius NIAS840
7 reactions and 4 genes.
The model file names no subsystems; reactions are grouped by the subsystem or pathway that their identifiers have in BiGG, VMH, KEGG or MetaCyc, so a group may be only a fragment of its pathway.

1. UDP-N-acetylmuramoyl-L-alanyl-D-glutamate:L-lysine gamma-ligase (ADP-forming) (rxn02009_c), EC 6.3.2.7
   ATP + L-Lysine + UDP-N-acetylmuramoyl-L-alanyl-D-glutamate <-> ADP + Phosphate + H+ + UDP-N-acetylmuramoyl-L-alanyl-D-glutamyl-L-lysine  (cytosol)
   Genes: 1029822_._3_._peg_._949

2. Undecaprenyl-diphosphate phosphohydrolase (rxn03901_c), EC 3.6.1.27
   H2O + Bactoprenyl diphosphate -> Phosphate + 2 H+ + Undecaprenylphosphate  (cytosol)

3. UDPMurAc(oyl-L-Ala-D-gamma-Glu-L-Lys-D-Ala-D-Ala):undecaprenyl-phosphate phospho-N-acetylmuramoyl-pentapeptide-transferase (rxn03903_c), EC 2.7.8.13
   Undecaprenylphosphate + UDPMurAc(oyl-L-Ala-D-gamma-Glu-L-Lys-D-Ala-D-Ala) <-> UMP + MurAc(oyl-L-Ala-D-gamma-Glu-L-Lys-D-Ala-D-Ala)-diphospho- undecaprenol  (cytosol)
   Genes: 1029822_._3_._peg_._1375

4. UDP-N-acetylmuramoyl-L-alanyl-gamma-D-glutamyl-meso-2,6-diaminopimeloyl-D-alanyl-D-alanine:undecaprenyl-phosphate phospho-N-acetylmuramoyl-pentapeptide-transferase (rxn03904_c), EC 2.7.8.13
   Undecaprenylphosphate + UDP-N-acetylmuramoyl-L-alanyl-D-glutamyl-6-carboxy-L-lysyl-D-alanyl- D-alanine <-> UMP + Undecaprenyl-diphospho-N-acetylmuramoyl-L-alanyl-D-glutamyl-meso-2-6-diaminopimeloyl-D-alanyl-D-alanine  (cytosol)
   Genes: 1029822_._3_._peg_._1375

5. UDP-N-acetyl-D-glucosamine:undecaprenyl-diphospho-N-acetylmuramoyl-L-alanyl-gamma-D-glutamyl-meso-2,6-diaminopimeloyl-D-alanyl-D-alanine 4-beta-N-acetylglucosaminlytransferase (rxn03408_c), EC 2.4.1.227
   UDP-N-acetylglucosamine + Undecaprenyl-diphospho-N-acetylmuramoyl-L-alanyl-D-glutamyl-meso-2-6-diaminopimeloyl-D-alanyl-D-alanine <-> UDP + Undecaprenyl-diphospho-N-acetylmuramoyl--N-acetylglucosamine-L-ala-D-glu-meso-2-6-diaminopimeloyl-D-ala-D-ala  (cytosol)
   Genes: 1029822_._3_._peg_._1373

6. UDP-N-acetyl-D-glucosamine:N-acetyl-alpha-D-muramyl(oyl-L-Ala-gamma-D-Glu-L-Lys-D-Ala-D-Ala)-diphosphoundecaprenol 4-beta-N-acetylglucosaminlytransferase (rxn03933_c), EC 2.4.1.227
   UDP-N-acetylglucosamine + MurAc(oyl-L-Ala-D-gamma-Glu-L-Lys-D-Ala-D-Ala)-diphospho- undecaprenol <-> UDP + Undecaprenyl-diphospho-N-acetylmuramoyl-(N-acetylglucosamine)-L-alanyl-gamma-D-glutamyl-L-lysyl-D-alanyl-D-alanine  (cytosol)
   Genes: 1029822_._3_._peg_._1373

7. Undecaprenyl-diphospho-N-acetylmuramoyl-(N-acetylglucosamine)-L-alanyl-gamma-D-glutamyl-L-lysyl-D-alanyl-D-alanine:ammonia ligase (ADP-forming) (rxn03407_c), EC 6.3.5.-
   ATP + NH3 + Undecaprenyl-diphospho-N-acetylmuramoyl-(N-acetylglucosamine)-L-alanyl-gamma-D-glutamyl-L-lysyl-D-alanyl-D-alanine -> ADP + Phosphate + H+ + Undecaprenyl-diphospho-N-acetylmuramoyl-(N-acetylglucosamine)-L-alanyl-D-isoglutaminyl-L-lysyl-D-alanyl-D-alanine  (cytosol)
   Genes: 1029822_._3_._peg_._958

Genes: 1029822_._3_._peg_._1373, 1029822_._3_._peg_._1375, 1029822_._3_._peg_._949, 1029822_._3_._peg_._958